Pentose and glucuronate interconversions in Enterococcus faecalis TX0104
Subsystem of AGORA 1.03 Enterococcus faecalis TX0104, a genome-scale metabolic model of Enterococcus faecalis TX0104. It holds 6 reactions and 7 genes.

- L-arabinitol + NADP+ <=> L-arabinose + H+ + NADPH in the cytosol. L-arabinitol:NADP oxidoreductase, encoded by 491074.3.peg.1479 or 491074.3.peg.516.
- D-Mannonate => 2-Dehydro-3-deoxy-D-gluconate + H2O in the cytosol. D-mannonate hydrolyase (EC 4.2.1.8), encoded by 491074.3.peg.1797.
- 2-Dehydro-3-deoxy-D-gluconate + ATP => 2-Dehydro-3-deoxy-D-gluconate 6-phosphate + ADP + H+ in the cytosol. 2-dehydro-3-deoxygluconokinase (EC 2.7.1.178, 2.7.1.45), encoded by 491074.3.peg.2448.
- L-Ribulose 5-phosphate <=> L-Xylulose 5-phosphate in the cytosol. L-ribulose-5-phosphate 3-epimerase, encoded by 491074.3.peg.1813.
- L-Ribulose 5-phosphate <=> D-xylulose 5-phosphate(2-) in the cytosol. L-ribulose-phosphate 4-epimerase (EC 5.1.3.4), encoded by 491074.3.peg.510.
- aldehydo-D-xylose <=> D-xylulose in the cytosol. xylose isomerase (EC 5.3.1.5), encoded by 491074.3.peg.1387.

Genes: 491074.3.peg.1479, 491074.3.peg.516, 491074.3.peg.2448, 491074.3.peg.1797, 491074.3.peg.1813, 491074.3.peg.510, 491074.3.peg.1387